Cardiolipin Biosynthesis CL(8:0/14:0/a-25:0/a-25:0) (SMP0674547)

Organism: Rattus norvegicus
Category: Metabolite Pathway / Metabolic
Propagated by homology from SMP0230366

Summary:
Cardiolipin (CL) is an important component of the inner mitochondrial membrane where it constitutes about 20% of the total lipid composition. It is essential for the optimal function of numerous enzymes that are involved in mitochondrial energy metabolism (Wikipedia). Cardiolipin biosynthesis occurs mainly in the mitochondria, but there also exists an alternative synthesis route for CDP-diacylglycerol that takes place in the endoplasmic reticulum. This second route may supplement this pathway. All membrane-localized enzymes are coloured dark green in the image. First, dihydroxyacetone phosphate (or glycerone phosphate) from glycolysis is used by the cytosolic enzyme glycerol-3-phosphate dehydrogenase [NAD(+)] to synthesize sn-glycerol 3-phosphate. Second, the mitochondrial outer membrane enzyme glycerol-3-phosphate acyltransferase esterifies an acyl-group to the sn-1 position of sn-glycerol 3-phosphate to form 1-acyl-sn-glycerol 3-phosphate (lysophosphatidic acid or LPA). Third, the enzyme 1-acyl-sn-glycerol-3-phosphate acyltransferase converts LPA into phosphatidic acid (PA or 1,2-diacyl-sn-glycerol 3-phosphate) by esterifying an acyl-group to the sn-2 position of the glycerol backbone. PA is then transferred to the inner mitochondrial membrane to continue cardiolipin synthesis. Fourth, magnesium-dependent phosphatidate cytidylyltransferase catalyzes the conversion of PA into CDP-diacylglycerol. Fifth, CDP-diacylglycerol--glycerol-3-phosphate 3-phosphatidyltransferase synthesizes phosphatidylglycerophosphate (PGP). Sixth, phosphatidylglycerophosphatase and protein-tyrosine phosphatase dephosphorylates PGP to form phosphatidylglycerol (PG). Last, cardiolipin synthase catalyzes the synthesis of cardiolipin by transferring a phosphatidyl group from a second CDP-diacylglycerol to PG. It requires a divalent metal cation cofactor.

References:
PMID 15057822, PMID 22673903, PMID 15489334, PMID 15632090